One subsystem of Lactobacillus plantarum 2025 (Tjmoutinho/Lactobacillus), a genome-scale metabolic model of Lactiplantibacillus plantarum 2025: 17 reactions and 19 genes.
The model file names no subsystems; reactions are grouped by the subsystem or pathway that their identifiers have in BiGG, VMH, KEGG or MetaCyc, so a group may be only a fragment of its pathway.

- ATP + Shikimate <-> ADP + H+ + 3-phosphoshikimate in the cytosol. ATP:shikimate 3-phosphotransferase (EC 2.7.1.71), encoded by 1385856_._3_._peg_._3125.
- Phosphoenolpyruvate + 3-phosphoshikimate -> Phosphate + 5-O--1-Carboxyvinyl-3-phosphoshikimate in the cytosol. Phosphoenolpyruvate:3-phosphoshikimate 5-O-(1-carboxyvinyl)-transferase (EC 2.5.1.19), no gene assigned.
- 5-O--1-Carboxyvinyl-3-phosphoshikimate -> Phosphate + Chorismate in the cytosol. 5-O-(1-Carboxyvinyl)-3-phosphoshikimate phosphate-lyase (chorismate-forming) (EC 4.2.3.5), encoded by 1385856_._3_._peg_._3130.
- L-Glutamine + Chorismate -> Pyruvate + L-Glutamate + H+ + Anthranilate in the cytosol. Chorismate pyruvate-lyase (amino-accepting) (EC 4.1.3.27), encoded by 1385856_._3_._peg_._2361.
- Anthranilate + PRPP -> PPi + H+ + N-5-phosphoribosyl-anthranilate in the cytosol. N-(5-Phospho-D-ribosyl)anthranilate:pyrophosphate phosphoribosyl-transferase (EC 2.4.2.18), encoded by 1385856_._3_._peg_._1345.
- N-5-phosphoribosyl-anthranilate <-> 1-(2-carboxyphenylamino)-1-deoxyribulose 5-phosphate in the cytosol. N-(5-Phospho-beta-D-ribosyl)anthranilate ketol-isomerase (EC 5.3.1.24), encoded by 1385856_._3_._peg_._1347.
- H+ + 1-(2-carboxyphenylamino)-1-deoxyribulose 5-phosphate -> H2O + CO2 + Indoleglycerol phosphate in the cytosol. 1-(2-Carboxyphenylamino)-1-deoxy-D-ribulose-5-phosphate carboxy-lyase(cyclizing) (EC 4.1.1.48), encoded by 1385856_._3_._peg_._1346.
- Indoleglycerol phosphate <-> Glyceraldehyde3-phosphate + indol in the cytosol. (1S,2R)-1-C-(indol-3-yl)glycerol 3-phosphate D-glyceraldehyde-3-phosphate-lyase (EC 4.1.2.8, 4.2.1.20), encoded by (1385856_._3_._peg_._1348 or 1385856_._3_._peg_._1349 or 1385856_._3_._peg_._1350) and 1385856_._3_._peg_._1351.
- L-Serine + indol -> H2O + L-Tryptophan in the cytosol. L-serine hydro-lyase (adding indole; L-tryptophan-forming) (EC 4.2.1.122, 4.2.1.20), encoded by (1385856_._3_._peg_._1348 or 1385856_._3_._peg_._1349 or 1385856_._3_._peg_._1350) and 1385856_._3_._peg_._1351.
- NH3 + Chorismate -> H2O + Pyruvate + H+ + Anthranilate in the cytosol. chorismate pyruvate-lyase (amino-accepting; anthranilate-forming) (EC 4.1.3.27), encoded by 1385856_._3_._peg_._2361.
- NADP + Shikimate <-> NADPH + H+ + 3-Dehydroshikimate in the cytosol. Shikimate:NADP+ 3-oxidoreductase (EC 1.1.1.25, 1.1.1.282), encoded by 1385856_._3_._peg_._1196 or 1385856_._3_._peg_._1200 or 1385856_._3_._peg_._1201.
- Oxaloacetate + Pretyrosine <-> L-Aspartate + Prephenate in the cytosol. L-arogenate:2-oxoglutarate aminotransferase (EC 2.6.1.57, 2.6.1.78), encoded by 1385856_._3_._peg_._711.
- NAD + Prephenate -> NADH + CO2 + p-hydroxyphenylpyruvate in the cytosol. Prephenate:NAD+ oxidoreductase(decarboxylating) (EC 1.3.1.12), encoded by 1385856_._3_._peg_._3126 or 1385856_._3_._peg_._3127.
- NADP + Prephenate -> NADPH + CO2 + p-hydroxyphenylpyruvate in the cytosol. Prephenate:NADP+ oxidoreductase(decarboxylating) (EC 1.3.1.13), encoded by 1385856_._3_._peg_._3126 or 1385856_._3_._peg_._3127.
- H2O + Phosphoenolpyruvate + D-Erythrose4-phosphate -> Phosphate + DAHP in the cytosol. Phosphoenolpyruvate:D-erythrose-4-phosphate C-(1-carboxyvinyl)transferase (phosphate hydrolysing, 2-carboxy-2-oxoethyl-forming) (EC 2.5.1.54, 4.1.2.15), encoded by 1385856_._3_._peg_._2302.
- DAHP -> Phosphate + 5-Dehydroquinate in the cytosol. 2-Dehydro-3-deoxy-D-arabino-heptonate 7-phosphate phosphate-lyase (cyclyzing) (EC 4.2.3.4), encoded by 1385856_._3_._peg_._2303.
- 5-Dehydroquinate -> H2O + 3-Dehydroshikimate in the cytosol. 3-Dehydroquinate hydro-lyase (EC 4.2.1.10), encoded by 1385856_._3_._peg_._1195.

Genes: 1385856_._3_._peg_._1348, 1385856_._3_._peg_._1349, 1385856_._3_._peg_._1350, 1385856_._3_._peg_._1351, 1385856_._3_._peg_._3125, 1385856_._3_._peg_._3126, 1385856_._3_._peg_._3127, 1385856_._3_._peg_._2303, 1385856_._3_._peg_._2361, 1385856_._3_._peg_._1196, 1385856_._3_._peg_._1200, 1385856_._3_._peg_._1201, 1385856_._3_._peg_._3130, 1385856_._3_._peg_._711, 1385856_._3_._peg_._1347, 1385856_._3_._peg_._1345, 1385856_._3_._peg_._1195, 1385856_._3_._peg_._2302, 1385856_._3_._peg_._1346

Subsystem: Phenylalanine, tyrosine and tryptophan biosynthesis